blankName (saracardoso/Metabolic_Models): Drug metabolism (part 4 of 4)
Organism: Homo sapiens
572 reactions and 55 genes.

424. efflux of AM1AL-cyclosporine into bile (MAR12485)
   ATP [cytosol] + H2O [cytosol] + AM1AL (cyclosporine) [cytosol] => ADP [cytosol] + H+ [cytosol] + Pi [cytosol] + AM1AL (cyclosporine) [extracellular]
   Evidence: PMID 1788988, 8361996, 8595701, 3276417 Closed in the default model.

425. efflux of AM1AL (cyclosporine) into portal blood (MAR12486)
   AM1AL (cyclosporine) [cytosol] => AM1AL (cyclosporine) [extracellular]
   Evidence: PMID 8849485, 1389941, 8361996, 8595701 Closed in the default model.

426. AM1ALCSitr (MAR12931)
   AM1AL (cyclosporine) [cytosol] => AM1AL (cyclosporine) [endoplasmic reticulum] Closed in the default model.

427. demethylation of AM1c9 to AM1c4N9 in hepatocytes (alternative mechanism) (MAR12487)
   H+ + SAH + AM1c9 (cyclosporine) => SAM + AM1c4N9 (cyclosporine)  (cytosol)
   Evidence: PMID 8595701, 8361996 Closed in the default model.

428. efflux of AM1c4N9-cyclosporine into bile (MAR12488)
   ATP [cytosol] + H2O [cytosol] + AM1c4N9 (cyclosporine) [cytosol] => ADP [cytosol] + H+ [cytosol] + Pi [cytosol] + AM1c4N9 (cyclosporine) [extracellular]
   Evidence: PMID 1788988, 8361996, 8595701, 3276417 Closed in the default model.

429. oxidation of AM1c to AM1c9 in hepatocytes (alternative mechanism) (MAR12489)
   H+ + NADPH + O2 + AM1c (cyclosporine) => H2O + NADP+ + AM1c9 (cyclosporine)  (endoplasmic reticulum)
   Evidence: PMID 8595701, 8361996 Closed in the default model.

430. AM1C9CSitr (MAR12932)
   AM1c9 (cyclosporine) [endoplasmic reticulum] => AM1c9 (cyclosporine) [cytosol] Closed in the default model.

431. efflux of AM1c9-cyclosporine into bile (MAR12490)
   ATP [cytosol] + H2O [cytosol] + AM1c9 (cyclosporine) [cytosol] => ADP [cytosol] + H+ [cytosol] + Pi [cytosol] + AM1c9 (cyclosporine) [extracellular]
   Evidence: PMID 8361996, 8595701, 3276417, 1788988 Closed in the default model.

432. efflux of AM1c9-cyclosporine into hepatic vein (MAR12491)
   AM1c9 (cyclosporine) [cytosol] => AM1c9 (cyclosporine) [extracellular]
   Evidence: PMID 8361996, 8595701, 3276417, 1788988 Closed in the default model.

433. oxidation of cyclosporine to AM1c in hepatocytes (MAR12492)
   H+ + NADPH + O2 + cyclosporine => H2O + NADP+ + AM1c (cyclosporine)  (endoplasmic reticulum)
   Evidence: PMID 8361996, 2568911, 10503812 Closed in the default model.

434. glucuronidation of AM1c in hepatocytes (MAR12495)
   UDP-glucuronate + AM1c (cyclosporine) => H+ + UDP + AM1c-glucuronide (cyclosporine)  (endoplasmic reticulum)
   Evidence: PMID 8361996 Closed in the default model.

435. AM1CCSitr (MAR13015)
   AM1c (cyclosporine) [endoplasmic reticulum] => AM1c (cyclosporine) [cytosol] Closed in the default model.

436. efflux of AM1c-cyclosporine into bile (MAR12493)
   ATP [cytosol] + H2O [cytosol] + AM1c (cyclosporine) [cytosol] => ADP [cytosol] + H+ [cytosol] + Pi [cytosol] + AM1c (cyclosporine) [extracellular]
   Evidence: PMID 8361996, 8595701, 3276417, 1788988 Closed in the default model.

437. efflux of AM1c-cyclosporine into hepatic vein (MAR12494)
   AM1c (cyclosporine) [cytosol] => AM1c (cyclosporine) [extracellular]
   Evidence: PMID 8361996, 8595701, 3276417, 1788988 Closed in the default model.

438. oxidation of cyclosporine to AM1 in hepatocytes (MAR12497), EC 1.14.13.-, 1.14.14.1
   H+ + NADPH + O2 + cyclosporine => H2O + NADP+ + AM1 (cyclosporine)  (endoplasmic reticulum)
   Genes: CYP3A5 or CYP3A4
   Evidence: PMID 8361996, 2568911, 10503812 Closed in the default model.

439. AM1CSAitr (MAR13024)
   AM1 (cyclosporine) [endoplasmic reticulum] => AM1 (cyclosporine) [cytosol] Closed in the default model.

440. efflux of AM1 (cyclosporine) into portal blood (MAR12498)
   AM1 (cyclosporine) [cytosol] => AM1 (cyclosporine) [extracellular]
   Evidence: PMID 8849485, 1389941, 8361996, 8595701 Closed in the default model.

441. efflux of AM1-cyclosporine into bile (MAR12525)
   ATP [cytosol] + H2O [cytosol] + AM1 (cyclosporine) [cytosol] => ADP [cytosol] + H+ [cytosol] + Pi [cytosol] + AM1 (cyclosporine) [extracellular]
   Evidence: PMID 8361996, 8595701, 3276417, 1788988 Closed in the default model.

442. demethylation of AM9 to AM4N9 in hepatocytes (MAR12499)
   H+ + SAH + AM9 (cyclosporine) => SAM + AM4N9 (cyclosporine)  (cytosol)
   Evidence: PMID 8361996, 2568911, 10503812 Closed in the default model.

443. efflux of AM4N9-cyclosporine into hepatic vein (MAR12501)
   AM4N9 (cyclosporine) [cytosol] => AM4N9 (cyclosporine) [extracellular]
   Evidence: PMID 8361996, 8595701, 3276417, 1788988 Closed in the default model.

444. efflux of AM4N9-cyclosporine into bile (MAR12502)
   ATP [cytosol] + H2O [cytosol] + AM4N9 (cyclosporine) [cytosol] => ADP [cytosol] + H+ [cytosol] + Pi [cytosol] + AM4N9 (cyclosporine) [extracellular]
   Evidence: PMID 8361996, 8595701, 3276417, 1788988 Closed in the default model.

445. oxidation of AM4N to AM4N9 in hepatocytes (MAR12500)
   H+ + NADPH + O2 + AM4N (cyclosporine) => H2O + NADP+ + AM4N9 (cyclosporine)  (endoplasmic reticulum)
   Evidence: PMID 8361996, 2568911, 10503812 Closed in the default model.

446. AM4N9CSitr (MAR12934)
   AM4N9 (cyclosporine) [endoplasmic reticulum] => AM4N9 (cyclosporine) [cytosol] Closed in the default model.

447. demethylation of cyclosporine to AM4N in hepatocytes (MAR12503)
   H+ + SAH + cyclosporine => SAM + AM4N (cyclosporine)  (cytosol)
   Evidence: PMID 8361996, 2568911, 10503812 Closed in the default model.

448. efflux of AM4N-cyclosporine into bile (MAR12504)
   ATP [cytosol] + H2O [cytosol] + AM4N (cyclosporine) [cytosol] => ADP [cytosol] + H+ [cytosol] + Pi [cytosol] + AM4N (cyclosporine) [extracellular]
   Evidence: PMID 8361996, 8595701, 3276417, 1788988 Closed in the default model.

449. efflux of AM4N (cyclosporine) into portal blood (MAR12505)
   AM4N (cyclosporine) [cytosol] => AM4N (cyclosporine) [extracellular]
   Evidence: PMID 8849485, 1389941, 8361996, 8595701 Closed in the default model.

450. AM4NCSitr (MAR12935)
   AM4N (cyclosporine) [cytosol] => AM4N (cyclosporine) [endoplasmic reticulum] Closed in the default model.

451. oxidation of cyclosporine to AM9 in hepatocytes (MAR12506), EC 1.14.13.-, 1.14.14.1
   H+ + NADPH + O2 + cyclosporine => H2O + NADP+ + AM9 (cyclosporine)  (endoplasmic reticulum)
   Genes: CYP3A5 or CYP3A4
   Evidence: PMID 8361996, 2568911, 10503812 Closed in the default model.

452. AM9CSAitr (MAR13025)
   AM9 (cyclosporine) [endoplasmic reticulum] => AM9 (cyclosporine) [cytosol] Closed in the default model.

453. efflux of AM9-cyclosporine into bile (MAR12507)
   ATP [cytosol] + H2O [cytosol] + AM9 (cyclosporine) [cytosol] => ADP [cytosol] + H+ [cytosol] + Pi [cytosol] + AM9 (cyclosporine) [extracellular]
   Evidence: PMID 8361996, 8595701, 3276417, 1788988 Closed in the default model.

454. efflux of AM9 (cyclosporine) into portal blood (MAR12508)
   AM9 (cyclosporine) [cytosol] => AM9 (cyclosporine) [extracellular]
   Evidence: PMID 8849485, 1389941, 8361996, 8595701 Closed in the default model.

455. excretion of carboxy-gliclazide into bile (MAR12530)
   ATP [cytosol] + H2O [cytosol] + carboxy-gliclazide [cytosol] => ADP [cytosol] + H+ [cytosol] + Pi [cytosol] + carboxy-gliclazide [extracellular]
   Evidence: PMID 1794262 Closed in the default model.

456. oxidation of methyl-hydroxy-gliclazide to carboxy-gliclazide in hepatocytes (MAR12531)
   O2 + Methyl-hydroxy-gliclazide => H+ + H2O + carboxy-gliclazide  (endoplasmic reticulum)
   Evidence: PMID 18204476, 1794262, 17517049, 8825191, 3984386 Closed in the default model.

457. CRGLZitr (MAR12938)
   carboxy-gliclazide [endoplasmic reticulum] => carboxy-gliclazide [cytosol] Closed in the default model.

458. excretion of carboxy-gliclazide into hepatic vein (MAR12532)
   carboxy-gliclazide [cytosol] => carboxy-gliclazide [extracellular]
   Evidence: PMID 8825191 Closed in the default model.

459. hydroxylation of cerivastatin-M1 to M24 in hepatocytes (MAR12533), EC 1.14.14.1, 1.14.13.-
   H+ + NADPH + O2 + cerivastatin-M1 => H2O + NADP+ + cerivastatin-M24  (endoplasmic reticulum)
   Genes: CYP2C8 or CYP3A4
   Evidence: PMID 10976657, 12433802, 9172950, 10976657, 20739906, 9804052, 11129127 Closed in the default model.

460. CRVSM24itr (MAR12941)
   cerivastatin-M24 [endoplasmic reticulum] => cerivastatin-M24 [cytosol] Closed in the default model.

461. efflux of cerivastatin-M24 into bile (MAR12547)
   ATP [cytosol] + H2O [cytosol] + cerivastatin-M24 [cytosol] => ADP [cytosol] + H+ [cytosol] + Pi [cytosol] + cerivastatin-M24 [extracellular]
   Genes: ABCG2 Closed in the default model.

462. exit of cerivastatin-M24 into hepatic vein (MAR12548)
   cerivastatin-M24 [cytosol] => cerivastatin-M24 [extracellular]
   Evidence: PMID 10976657 Closed in the default model.

463. exit of cerivastatin-M1 into hepatic vein (MAR12534)
   cerivastatin-M1 [cytosol] => cerivastatin-M1 [extracellular]
   Evidence: PMID 10976657 Closed in the default model.

464. demethylation of cerivastatin-M23 to M24 in hepatocytes (MAR12535), EC 1.14.14.1, 1.14.13.-
   2 H+ + NADPH + O2 + SAH + cerivastatin-M23 => H2O2 + NADP+ + SAM + cerivastatin-M24  (endoplasmic reticulum)
   Genes: CYP2C8 or CYP3A4
   Evidence: PMID 10976657, 12433802, 9172950, 10976657, 20739906, 9804052, 11129127 Closed in the default model.

465. cerivastatin uptake by hepatocytes by active transport (MAR12536)
   ATP [cytosol] + H2O [cytosol] + cerivastatin [extracellular] => ADP [cytosol] + H+ [cytosol] + Pi [cytosol] + cerivastatin [cytosol]
   Evidence: PMID 10976657 Closed in the default model.

466. efflux of cerivastatin by P-gp or BCRP from the enterocytes into lumen (MAR12537), EC 3.6.3.44
   ATP [cytosol] + H2O [cytosol] + cerivastatin [cytosol] => ADP [cytosol] + H+ [cytosol] + Pi [cytosol] + cerivastatin [extracellular]
   Genes: ABCB1 or ABCG2
   Evidence: PMID 20103563 Closed in the default model.

467. cerivastatin uptake by enterocytes (MAR12550)
   cerivastatin [extracellular] => cerivastatin [cytosol]
   Evidence: PMID 10976657 Closed in the default model.

468. CRVSitr (MAR12939)
   cerivastatin [cytosol] => cerivastatin [endoplasmic reticulum] Closed in the default model.

469. demethylation of cerivastatin to M1 in hepatocytes (MAR12539), EC 1.14.14.1, 1.14.13.-
   2 H+ + NADPH + O2 + SAH + cerivastatin => H2O2 + NADP+ + SAM + cerivastatin-M1  (endoplasmic reticulum)
   Genes: CYP2C8 or CYP3A4
   Evidence: PMID 12433802, 9172950, 10976657, 20739906, 9804052, 11129127 Closed in the default model.

470. glucuronidation of cerivastatin-M1 (MAR12557), EC 2.4.1.17
   UDP-glucuronate + cerivastatin-M1 => H+ + UDP + cerivastatin-M1-glucuronide  (endoplasmic reticulum)
   Genes: UGT1A1 or UGT1A3
   Evidence: PMID 9172950, 11950779, 15801541

471. beta-glucuronidase of cerivastatin-M1-glucuronide to M1 form (MAR12540), EC 3.2.1.31
   H2O + cerivastatin-M1-glucuronide => glucuronate + cerivastatin-M1  (endoplasmic reticulum)
   Genes: GUSB
   Evidence: PMID 9172950, 11950779, 15801541

472. spontaneous conversion of glucuronide to cerivastatin-M22 in hepatocytes (MAR12542)
   SAM + cerivastatin-M1-glucuronide => glucuronate + H+ + SAH + cerivastatin-M22  (endoplasmic reticulum)
   Evidence: PMID 9172950, 11950779, 15801541 Closed in the default model.

473. CRVSM22itr (MAR12940)
   cerivastatin-M22 [endoplasmic reticulum] => cerivastatin-M22 [cytosol] Closed in the default model.

474. de-lactonization of cerivastatin-M22 to cerivastatin-M1 in hepatocytes (MAR12538)
   H+ + H2O + SAH + cerivastatin-M22 => SAM + cerivastatin-M1  (cytosol)
   Evidence: PMID 9172950, 11950779, 15801541 Closed in the default model.

475. efflux of cerivastatin-M1 into bile (MAR12541)
   ATP [cytosol] + H2O [cytosol] + cerivastatin-M1 [cytosol] => ADP [cytosol] + H+ [cytosol] + Pi [cytosol] + cerivastatin-M1 [extracellular]
   Genes: ABCG2 Closed in the default model.

476. hydroxylation of cerivastatin to M23 in hepatocytes (MAR12543), EC 1.14.14.1
   H+ + NADPH + O2 + cerivastatin => H2O + NADP+ + cerivastatin-M23  (endoplasmic reticulum)
   Genes: CYP2C8
   Evidence: PMID 12433802, 9172950, 10976657, 20739906, 9804052, 11129127 Closed in the default model.

477. glucuronidation of cerivastatin-M23 (MAR12558), EC 2.4.1.17
   UDP-glucuronate + cerivastatin-M23 => H+ + UDP + cerivastatin-M23-glucuronide  (endoplasmic reticulum)
   Genes: UGT1A1 or UGT1A3
   Evidence: PMID 9172950, 11950779, 15801541

478. beta-glucuronidase of cerivastatin-M23-glucuronide to M23 form (MAR12544), EC 3.2.1.31
   H2O + cerivastatin-M23-glucuronide => glucuronate + cerivastatin-M23  (endoplasmic reticulum)
   Genes: GUSB
   Evidence: PMID 9172950, 11950779, 15801541

479. spontaneous conversion of glucuronide to cerivastatin-M31 in hepatocytes (MAR12549)
   SAM + cerivastatin-M23-glucuronide => glucuronate + H+ + SAH + cerivastatin-M31  (endoplasmic reticulum)
   Evidence: PMID 9172950, 11950779, 15801541 Closed in the default model.

480. cerivastatin uptake by hepatocytes (MAR12551)
   HCO3- [cytosol] + cerivastatin [extracellular] => HCO3- [extracellular] + cerivastatin [cytosol]
   Genes: SLCO1B1 Closed in the default model.

481. uptake of cyclosporine by the enterocytes (MAR12555)
   cyclosporine [extracellular] <=> cyclosporine [cytosol]
   Evidence: PMID 1540489

482. efflux of cyclosporine by P-gp from the enterocytes into lumen (MAR12556), EC 3.6.3.44
   ATP [cytosol] + H2O [cytosol] + cyclosporine [cytosol] => ADP [cytosol] + H+ [cytosol] + Pi [cytosol] + cyclosporine [extracellular]
   Genes: ABCB1
   Evidence: PMID 20103563

483. CSAitr (MAR12943)
   cyclosporine [cytosol] => cyclosporine [endoplasmic reticulum] Closed in the default model.

484. excretion of dehydro-gliclazide into bile (MAR12566)
   ATP [cytosol] + H2O [cytosol] + dehydro-gliclazide [cytosol] => ADP [cytosol] + H+ [cytosol] + Pi [cytosol] + dehydro-gliclazide [extracellular]
   Evidence: PMID 1794262 Closed in the default model.

485. dehydrogenation of gliclazide to dehydro-gliclazide in hepatocytes (MAR12567)
   NADP+ + Gliclazide => H+ + NADPH + dehydro-gliclazide  (cytosol)
   Evidence: PMID 8825191 Closed in the default model.

486. excretion of dehydro-gliclazide into hepatic vein (MAR12568)
   dehydro-gliclazide [cytosol] => dehydro-gliclazide [extracellular]
   Evidence: PMID 8825191 Closed in the default model.

487. formation of epoxy derivative of tacrolimus in hepatocytes (MAR12572)
   3 H+ + O2 + 3 SAH + Tacrolimus => 3 SAM + 31-O-Desmethyl,19-Hydroxy,37, 39-Epoxy-tacrolimus  (endoplasmic reticulum)
   Evidence: PMID 12190331, 7536652, 17965516, 16501005 Closed in the default model.

488. excretion of gliclazide into bile (MAR12730)
   ATP [cytosol] + H2O [cytosol] + Gliclazide [cytosol] => ADP [cytosol] + H+ [cytosol] + Pi [cytosol] + Gliclazide [extracellular]
   Evidence: PMID 1794262 Closed in the default model.

489. uptake of gliclazide into enterocytes (MAR12731)
   Gliclazide [extracellular] => Gliclazide [cytosol]
   Evidence: PMID 18844675, 1794262 Closed in the default model.

490. GLZitr (MAR12953)
   Gliclazide [cytosol] => Gliclazide [endoplasmic reticulum] Closed in the default model.

491. oxidation of gliclazide to methyl-hydroxy-gliclazide in hepatocytes (MAR12790), EC 1.14.13.-, 1.14.14.1
   H+ + NADPH + O2 + Gliclazide => H2O + NADP+ + Methyl-hydroxy-gliclazide  (endoplasmic reticulum)
   Genes: CYP2C18 or CYP2C9 or CYP2C19
   Evidence: PMID 18204476, 1794262, 17517049, 8825191, 3984386 Closed in the default model.

492. MHGLZitr (MAR13017)
   Methyl-hydroxy-gliclazide [endoplasmic reticulum] => Methyl-hydroxy-gliclazide [cytosol] Closed in the default model.

493. excretion of Methyl-hydroxy-gliclazide into bile (MAR12789)
   ATP [cytosol] + H2O [cytosol] + Methyl-hydroxy-gliclazide [cytosol] => ADP [cytosol] + H+ [cytosol] + Pi [cytosol] + Methyl-hydroxy-gliclazide [extracellular]
   Evidence: PMID 1794262 Closed in the default model.

494. excretion of Methyl-hydroxy-gliclazide into hepatic vein (MAR12791)
   Methyl-hydroxy-gliclazide [cytosol] => Methyl-hydroxy-gliclazide [extracellular]
   Evidence: PMID 8825191 Closed in the default model.

495. oxidation of losartan to active metabolite EXP3174 (M6) in hepatocytes (MAR12756), EC 1.14.13.-
   O2 + Losartan => H+ + H2O + Losartan-E3174/ losartan-M6  (endoplasmic reticulum)
   Genes: CYP2C9 or CYP3A4
   Evidence: PMID 16029066, 7736913, 1352222, 8529329, 7736926, 11408373 Closed in the default model.

496. glucuronidation of losartan-M6 to losartan-M4 in hepatocytes (MAR12765)
   UDP-glucuronate + Losartan-E3174/ losartan-M6 => UDP + Losartan-M4 (glucuronide derivative)  (endoplasmic reticulum)
   Evidence: PMID 16029066, 1352222, 18378273 Closed in the default model.

497. LST4EXPitr (MAR13016)
   Losartan-E3174/ losartan-M6 [endoplasmic reticulum] => Losartan-E3174/ losartan-M6 [cytosol] Closed in the default model.

498. uptake of Losartan-E3174 into hepatocytes (MAR12757)
   chloride [cytosol] + Losartan-E3174/ losartan-M6 [extracellular] => chloride [extracellular] + Losartan-E3174/ losartan-M6 [cytosol]
   Evidence: PMID 12024214 Closed in the default model.

499. uptake of losartan via antiport into enterocytes (MAR12772)
   chloride [cytosol] + Losartan [extracellular] <=> chloride [extracellular] + Losartan [cytosol]
   Evidence: PMID 12024214

500. efflux of Torasemide-M1 into hepatic vein (MAR12859)
   chloride [extracellular] + Torasemide-M1 [cytosol] => chloride [cytosol] + Torasemide-M1 [extracellular]
   Evidence: PMID 9474471 Closed in the default model.

501. uptake of Losartan-N2-glucuronide / Losartan-M7 into hepatocytes (MAR12771)
   chloride [cytosol] + Losartan-N2-glucuronide / Losartan-M7 [extracellular] => chloride [extracellular] + Losartan-N2-glucuronide / Losartan-M7 [cytosol]
   Evidence: PMID 12024214 Closed in the default model.

502. efflux of Torasemide-M3 into hepatic vein (MAR12861)
   chloride [extracellular] + Torasemide-M3 [cytosol] => chloride [cytosol] + Torasemide-M3 [extracellular]
   Evidence: PMID 9474471 Closed in the default model.

503. efflux of Torasemide-M5 into hepatic vein (MAR12863)
   chloride [extracellular] + Torasemide-M5 [cytosol] => chloride [cytosol] + Torasemide-M5 [extracellular]
   Evidence: PMID 9474471 Closed in the default model.

504. efflux of Torasemide into hepatic vein (MAR12866)
   chloride [extracellular] + Torasemide [cytosol] => chloride [cytosol] + Torasemide [extracellular]
   Evidence: PMID 9474471 Closed in the default model.

505. uptake of torasemide into enterocytes via antiport (MAR12865)
   HCO3- [cytosol] + Torasemide [extracellular] => HCO3- [extracellular] + Torasemide [cytosol] Closed in the default model.

506. TMDitr (MAR12986)
   Torasemide [cytosol] => Torasemide [endoplasmic reticulum] Closed in the default model.

507. tolyl methylhydroxylation of torasemide in hepatocytes (MAR12860), EC 1.14.13.-
   H+ + NADPH + O2 + Torasemide => H2O + NADP+ + Torasemide-M1  (endoplasmic reticulum)
   Genes: CYP2C9
   Evidence: PMID 7891318, 9474471, 15592327, 16969365, 19442083 Closed in the default model.

508. oxidation of torasemide-M1 to M5 in hepatocytes (MAR12864), EC 1.14.13.-
   O2 + Torasemide-M1 => H+ + H2O + Torasemide-M5  (endoplasmic reticulum)
   Genes: CYP2C9
   Evidence: PMID 7891318, 9474471, 15592327, 16969365, 19442083 Closed in the default model.

509. TMDM1itr (MAR12987)
   Torasemide-M1 [endoplasmic reticulum] => Torasemide-M1 [cytosol] Closed in the default model.

510. hydroxylation of torasemide to torasemide-M3 in hepatocytes (MAR12862)
   H+ + NADPH + O2 + Torasemide => H2O + NADP+ + Torasemide-M3  (endoplasmic reticulum)
   Evidence: PMID 7891318, 9474471, 15592327, 16969365, 19442083 Closed in the default model.

511. uptake of torasemide into hepatocytes via OAT1 (MAR12867)
   AKG [cytosol] + Na+ [extracellular] + Torasemide [extracellular] => AKG [extracellular] + Na+ [cytosol] + Torasemide [cytosol]
   Genes: SLC22A6
   Evidence: PMID 15039295, 16934049, 15592327, 10919840 Closed in the default model.

512. uptake of torasemide into enterocytes via diffusion (MAR12868)
   Torasemide [extracellular] => Torasemide [cytosol] Closed in the default model.

513. efflux of losartan by P-gp from the enterocytes into lumen (MAR12760), EC 3.6.3.44
   ATP [cytosol] + H2O [cytosol] + Losartan [cytosol] => ADP [cytosol] + H+ [cytosol] + Pi [cytosol] + Losartan [extracellular]
   Genes: ABCB1
   Evidence: PMID 20103563

514. uptake of losartan via diffusion into enterocytes (MAR12773)
   Losartan [extracellular] => Losartan [cytosol]
   Evidence: PMID 10725273, 18824524 Closed in the default model.

515. LSTNitr (MAR12959)
   Losartan [cytosol] => Losartan [endoplasmic reticulum] Closed in the default model.

516. formation of losartan-N1-glucuronide in hepatocytes (MAR12758), EC 2.4.1.17
   UDP-glucuronate + Losartan => UDP + Losartan-N1-glucuronide  (endoplasmic reticulum)
   Genes: UGT1A10
   Evidence: PMID 18378273 Closed in the default model.

517. oxidation of losartan to Losartan-M1 in hepatocytes (MAR12761), EC 1.14.13.-
   H+ + NADPH + O2 + Losartan => H2O + NADP+ + Losartan-M1  (endoplasmic reticulum)
   Genes: CYP2C9 or CYP3A4
   Evidence: PMID 16029066, 1352222, 18378273 Closed in the default model.

518. oxidation of losartan to Losartan-M2 in hepatocytes (MAR12763), EC 1.14.13.-
   H+ + NADPH + O2 + Losartan => H2O + NADP+ + Losartan-M2  (endoplasmic reticulum)
   Genes: CYP2C9 or CYP3A4
   Evidence: PMID 16029066, 1352222, 18378273 Closed in the default model.

519. oxidation of losartan to Losartan-M5 in hepatocytes (MAR12767), EC 1.14.13.-
   H+ + NADPH + O2 + Losartan => H2O + NADP+ + Losartan-M5  (endoplasmic reticulum)
   Genes: CYP2C9 or CYP3A4
   Evidence: PMID 16029066, 1352222, 18378273 Closed in the default model.

520. glucuronidation of losartan to losartan-M7/Losartan-N2-glucuronide in hepatocytes (MAR12770), EC 2.4.1.17
   UDP-glucuronate + Losartan => UDP + Losartan-N2-glucuronide / Losartan-M7  (endoplasmic reticulum)
   Genes: UGT2B7 or UGT2B17 or UGT1A9 or UGT1A1 or UGT1A8 or UGT1A10 or UGT1A3 or UGT1A7 or UGT1A4
   Evidence: PMID 16029066, 1352222, 18378273 Closed in the default model.

521. LSTNM7itr (MAR12964)
   Losartan-N2-glucuronide / Losartan-M7 [endoplasmic reticulum] => Losartan-N2-glucuronide / Losartan-M7 [cytosol] Closed in the default model.

522. reconversion of open acid form to lactone form of lovastatin (MAR12774)
   ATP + lovastatin-hydroxyacid form => AMP + PPi + lovastatin lactone form  (cytosol)
   Evidence: PMID 11560866, 7905377, 11950779 Closed in the default model.

523. conversion of pro-durg lovastatin to active hydroxyacid form in hepatocytes (MAR12775), EC 3.1.1.2
   H2O + lovastatin lactone form => H+ + lovastatin-hydroxyacid form  (cytosol)
   Genes: PON3
   Evidence: PMID 9929499, 15772423, 1929403

524. efflux of lovastatin acid by P-gp from the enterocytes into lumen (MAR12776), EC 3.6.3.44
   ATP [cytosol] + H2O [cytosol] + lovastatin-hydroxyacid form [cytosol] => ADP [cytosol] + H+ [cytosol] + Pi [cytosol] + lovastatin-hydroxyacid form [extracellular]
   Genes: ABCB1
   Evidence: PMID 20103563

525. LVSTACIDitr (MAR12967)
   lovastatin-hydroxyacid form [cytosol] => lovastatin-hydroxyacid form [endoplasmic reticulum] Closed in the default model.

526. hydroxylation of lovastatin-hydroxyacid form to 6-beta-hydroxy-lovastatin-acid form (MAR12777), EC 1.14.13.-, 1.14.14.1
   H+ + NADPH + O2 + lovastatin-hydroxyacid form => H2O + NADP+ + 6'-beta-hydroxy-lovastatin-acid form  (endoplasmic reticulum)
   Genes: CYP3A5 or CYP2C8 or CYP3A4
   Evidence: PMID 15998357 Closed in the default model.

527. 6HLVSTACIDitr (MAR12916)
   6'-beta-hydroxy-lovastatin-acid form [endoplasmic reticulum] => 6'-beta-hydroxy-lovastatin-acid form [cytosol] Closed in the default model.

528. hydroxylation of lovastatin-hydroxyacid form to 6-beta-hydroxy-lovastatin-acid form (MAR12778), EC 1.14.13.-, 1.14.14.1
   H+ + NADPH + O2 + lovastatin-hydroxyacid form => 2 H2O + NADP+ + 6'-exomethylene-lovastatin-acid form  (endoplasmic reticulum)
   Genes: CYP3A5 or CYP2C8 or CYP3A4
   Evidence: PMID 15998357 Closed in the default model.

529. 6MELVACIDitr (MAR12919)
   6'-exomethylene-lovastatin-acid form [endoplasmic reticulum] => 6'-exomethylene-lovastatin-acid form [cytosol] Closed in the default model.

530. efflux of lovastatin lactone by P-gp from the enterocytes into lumen (MAR12782), EC 3.6.3.44
   ATP [cytosol] + H2O [cytosol] + lovastatin lactone form [cytosol] => ADP [cytosol] + H+ [cytosol] + Pi [cytosol] + lovastatin lactone form [extracellular]
   Genes: ABCB1
   Evidence: PMID 20103563

531. uptake of lovastatin by enterocytes (MAR12783)
   lovastatin lactone form [extracellular] <=> lovastatin lactone form [cytosol]
   Evidence: PMID 16714062

532. LVSTitr (MAR12965)
   lovastatin lactone form [cytosol] => lovastatin lactone form [endoplasmic reticulum] Closed in the default model.

533. oxidation of lovastatin to 3-hydroxy-lovastatin in hepatocytes (MAR12779), EC 1.14.13.-, 1.14.14.1
   H+ + NADPH + O2 + lovastatin lactone form => H2O + NADP+ + 3''-hydroxy-lovastatin lactone form  (endoplasmic reticulum)
   Genes: CYP3A5 or CYP2C8 or CYP3A4
   Evidence: PMID 1929403, 15998357, 11029845 Closed in the default model.

534. 3HLVSTitr (MAR12893)
   3''-hydroxy-lovastatin lactone form [endoplasmic reticulum] => 3''-hydroxy-lovastatin lactone form [cytosol] Closed in the default model.

535. oxidation of lovastatin to 6-beta-hydroxy-lovastatin in hepatocytes (MAR12780), EC 1.14.13.-, 1.14.14.1
   H+ + NADPH + O2 + lovastatin lactone form => H2O + NADP+ + 6'-beta-hydroxy-lovastatin lactone form  (endoplasmic reticulum)
   Genes: CYP3A5 or CYP2C8 or CYP3A4
   Evidence: PMID 1929403, 15998357, 11029845 Closed in the default model.

536. 6HLVSTitr (MAR12915)
   6'-beta-hydroxy-lovastatin lactone form [endoplasmic reticulum] => 6'-beta-hydroxy-lovastatin lactone form [cytosol] Closed in the default model.

537. oxidation of lovastatin to 6-exomethylene-lovastatin in hepatocytes (MAR12781), EC 1.14.13.-, 1.14.14.1
   H+ + NADPH + O2 + lovastatin lactone form => 2 H2O + NADP+ + 6'-exomethylene-lovastatin lactone form  (endoplasmic reticulum)
   Genes: CYP3A5 or CYP2C8 or CYP3A4
   Evidence: PMID 1929403, 15998357, 11029845 Closed in the default model.

538. 6MELVSTitr (MAR12920)
   6'-exomethylene-lovastatin lactone form [endoplasmic reticulum] => 6'-exomethylene-lovastatin lactone form [cytosol] Closed in the default model.

539. efflux of midazolam-glucuronide into hepatic vein (MAR12784)
   Midazolam-glucuronide [cytosol] => Midazolam-glucuronide [extracellular]
   Evidence: PMID 18256203, 7199324 Closed in the default model.

540. uptake of midazolam by enterocytes (MAR12785)
   Midazolam [extracellular] <=> Midazolam [cytosol]
   Evidence: PMID 17498391

541. efflux of midazolam by P-gp from the enterocytes into lumen (MAR12786), EC 3.6.3.44
   ATP [cytosol] + H2O [cytosol] + Midazolam [cytosol] => ADP [cytosol] + H+ [cytosol] + Pi [cytosol] + Midazolam [extracellular]
   Genes: ABCB1
   Evidence: PMID 12751631

542. MDZitr (MAR12968)
   Midazolam [cytosol] => Midazolam [endoplasmic reticulum] Closed in the default model.

543. MDZGLChr (MAR12995)
   UDP-glucuronate + Midazolam => UDP + Midazolam-glucuronide  (endoplasmic reticulum) Closed in the default model.

544. MDZGLCitr (MAR12969)
   Midazolam-glucuronide [endoplasmic reticulum] => Midazolam-glucuronide [cytosol] Closed in the default model.

545. efflux of pitavastatin by BCRP from the enterocytes into lumen (MAR12811)
   ATP [cytosol] + H2O [cytosol] + pitavastatin [cytosol] => ADP [cytosol] + H+ [cytosol] + Pi [cytosol] + pitavastatin [extracellular]
   Genes: ABCG2 Closed in the default model.

546. uptake of pitavastatin by enterocytes (MAR12820)
   HCO3- [cytosol] + pitavastatin [extracellular] => HCO3- [extracellular] + pitavastatin [cytosol]
   Genes: SLCO1A2 or SLCO2B1 Closed in the default model.

547. efflux of pitavastatin from enterocytes into portal blood (MAR12819)
   pitavastatin [cytosol] => pitavastatin [extracellular]
   Evidence: PMID 17721009, 17657716, 17086094 Closed in the default model.

548. PTVSTitr (MAR13021)
   pitavastatin [cytosol] => pitavastatin [endoplasmic reticulum] Closed in the default model.

549. glucuronidation of pitavastatin in hepatocytes (MAR12812), EC 2.4.1.17
   2 UDP-glucuronate + pitavastatin => 2 UDP + pitavastatin-glucuronide  (endoplasmic reticulum)
   Genes: UGT1A6 or UGT2B7 or UGT1A1 or UGT1A3 or UGT1A4
   Evidence: PMID 12519692, 15801541, 11950779 Closed in the default model.

550. spontaneous conversion of glucuronide to lactone form of pitavastatin in hepatocytes (MAR12813)
   pitavastatin-glucuronide => 2 glucuronate + pitavastatin-lactone  (endoplasmic reticulum)
   Evidence: PMID 12519692, 15801541, 11950779 Closed in the default model.

551. hydrolysis of latone to free acid form of pitavastatin in hepatocytes (MAR12818), EC 3.1.1.2
   2 H2O + pitavastatin-lactone => 2 H+ + pitavastatin  (endoplasmic reticulum)
   Genes: PON3
   Evidence: PMID 12519692, 15801541, 11950779 Closed in the default model.

552. oxidation of pitavastatin to pitavastatin-M13 in hepatocytes (MAR12815), EC 1.14.13.-, 1.14.14.1
   H+ + NADPH + 2 O2 + pitavastatin => H2O2 + NADP+ + pitavastatin-M13  (endoplasmic reticulum)
   Genes: CYP2C9 or CYP2C8
   Evidence: PMID 12519692, 10077432 Closed in the default model.

553. PTVSTM13itr (MAR12975)
   pitavastatin-M13 [endoplasmic reticulum] => pitavastatin-M13 [cytosol] Closed in the default model.

554. PTVSTM13te (MAR12976)
   pitavastatin-M13 [cytosol] => pitavastatin-M13 [extracellular] Closed in the default model.

555. oxidation of pitavastatin to pitavastatin-M3 in hepatocytes (MAR12817), EC 1.14.13.-
   O2 + pitavastatin => 2 H2O + pitavastatin-M3  (endoplasmic reticulum)
   Genes: CYP3A4
   Evidence: PMID 12519692, 10077432 Closed in the default model.

556. PTVSTLACitr (MAR12974)
   pitavastatin-lactone [endoplasmic reticulum] => pitavastatin-lactone [cytosol] Closed in the default model.

557. exit of pravastatin-lactone into hepatic vein (MAR12814)
   pitavastatin-lactone [cytosol] => pitavastatin-lactone [extracellular]
   Evidence: PMID 12519692, 22356292 Closed in the default model.

558. efflux of simvastatin dihydroxy acid form into bile (MAR12838)
   ATP [cytosol] + H2O [cytosol] + simvastatin dihydroxy acid form [cytosol] => ADP [cytosol] + H+ [cytosol] + Pi [cytosol] + simvastatin dihydroxy acid form [extracellular]
   Genes: ABCB1

559. efflux of simvastatin dihydroxy acid form into hepatic vein (MAR12840)
   simvastatin dihydroxy acid form [cytosol] <=> simvastatin dihydroxy acid form [extracellular]
   Evidence: PMID 1971563

560. beta-glucuronidation of simvastatin-acyl-glucuronide to simvastatin dihydroxy acid form (MAR12839), EC 3.2.1.31
   H2O + simvastatin-acyl-glucuronide => glucuronate + H+ + simvastatin dihydroxy acid form  (endoplasmic reticulum)
   Genes: GUSB
   Evidence: PMID 11950779

561. glucuronidation of the open acid form of simvastatin (MAR12843), EC 2.4.1.17
   UDP-glucuronate + simvastatin dihydroxy acid form => UDP + simvastatin-acyl-glucuronide  (endoplasmic reticulum)
   Genes: UGT1A1 or UGT1A3
   Evidence: PMID 11950779

562. spontaneous conversion of glucuronide to lactone form of simvastatin (MAR12842)
   simvastatin-acyl-glucuronide => glucuronate + simvastatin lactone form  (endoplasmic reticulum)
   Evidence: PMID 11950779 Closed in the default model.

563. efflux of simvastatin by P-gp from the enterocytes into lumen (MAR12841), EC 3.6.3.44
   ATP [cytosol] + H2O [cytosol] + simvastatin lactone form [cytosol] => ADP [cytosol] + H+ [cytosol] + Pi [cytosol] + simvastatin lactone form [extracellular]
   Genes: ABCB1
   Evidence: PMID 15616150

564. uptake of simvastatin by enterocytes (MAR12846)
   simvastatin lactone form [extracellular] <=> simvastatin lactone form [cytosol]
   Evidence: PMID 16714062

565. conversion of simvastatin pro-drug to active form (MAR12844), EC 3.1.1.2
   H2O + simvastatin lactone form => H+ + simvastatin dihydroxy acid form  (cytosol)
   Genes: PON3
   Evidence: PMID 1976071, 9321523, 1971563, 11950779 Closed in the default model.

566. conversion of open acid form to lactone form of simvastatin (MAR12845)
   ATP + simvastatin dihydroxy acid form => AMP + PPi + simvastatin lactone form  (cytosol)
   Evidence: PMID 11950779 Closed in the default model.

567. SMVitr (MAR13012)
   simvastatin lactone form [cytosol] => simvastatin lactone form [endoplasmic reticulum] Closed in the default model.

568. SMVACIDitr (MAR13020)
   simvastatin dihydroxy acid form [cytosol] => simvastatin dihydroxy acid form [endoplasmic reticulum] Closed in the default model.

569. uptake of simvastatin by hepatocytes (MAR12847)
   HCO3- [cytosol] + simvastatin lactone form [extracellular] => HCO3- [extracellular] + simvastatin lactone form [cytosol]
   Genes: SLCO1B1
   Evidence: PMID 21245207, 19785645, 21942630 Closed in the default model.

570. uptake of tacrolimus by enterocytes (MAR12851)
   Tacrolimus [extracellular] <=> Tacrolimus [cytosol]
   Evidence: PMID 12676880

571. efflux of tacrolimus into intestinal lumen by P-gp (MAR12852)
   ATP [cytosol] + H2O [cytosol] + Tacrolimus [cytosol] => ADP [cytosol] + H+ [cytosol] + Pi [cytosol] + Tacrolimus [extracellular]
   Genes: ABCB1

572. TACRitr (MAR12982)
   Tacrolimus [cytosol] => Tacrolimus [endoplasmic reticulum] Closed in the default model.